Path2Models BMID000000140377: Fatty acid elongation
Organism: Sulfurospirillum deleyianum (strain ATCC 51133 / DSM 6946 / 5175)
1 reaction and 3 genes.
The model assigns no subsystems; reactions are grouped by the KEGG pathway of their KEGG reaction, so a group may be only a fragment of its pathway. Arrows are two-way because the pipeline did not curate directions.

reaction | equation | compartment | EC | gene rule | PMID
Palmitoyl-CoA hydrolase | H2O + palmitoyl-CoA <=> H(+) + palmitate + CoA | intracellular | 3.1.2.2, 3.1.2.22 | Sdel_1875 or Sdel_0136 or Sdel_1457 | -

Genes: Sdel_1875, Sdel_0136, Sdel_1457